One subsystem of ec3HP (hongzhonglu/Unified_Yeast_GEMs_Database), a genome-scale metabolic model of Saccharomyces cerevisiae S288C: 3169 reactions and 381 genes (part 13 of 18).
The model file names no subsystems; reactions are grouped by the subsystem or pathway that their identifiers have in BiGG, VMH, KEGG or MetaCyc, so a group may be only a fragment of its pathway.

2031. TAG lipase (1-18:1, 2-16:1, 3-16:1), lipid particle (No3)
   2.25836e-05 prot_P40308 [cytoplasm] + pmet_r_3277 [lipid particle] -> H+ [lipid particle] + palmitoleate [lipid particle] + diglyceride (1-18:1, 2-16:1) [lipid particle]
   Genes: TGL3 [YMR313C]

2032. TAG lipase (1-18:1, 2-16:1, 3-16:1), lipid particle (No4)
   2.25836e-05 prot_Q12043 [cytoplasm] + pmet_r_3277 [lipid particle] -> H+ [lipid particle] + palmitoleate [lipid particle] + diglyceride (1-18:1, 2-16:1) [lipid particle]
   Genes: TGL5 [YOR081C]

2033. TAG lipase (1-18:1, 2-16:1, 3-18:0), lipid particle (No1)
   2.25836e-05 prot_P38139 [cytoplasm] + pmet_r_3278 [lipid particle] -> H+ [lipid particle] + stearate [lipid particle] + diglyceride (1-18:1, 2-16:1) [lipid particle]
   Genes: LDH1 [YBR204C]

2034. TAG lipase (1-18:1, 2-16:1, 3-18:0), lipid particle (No2)
   2.25836e-05 prot_P36165 [cytoplasm] + pmet_r_3278 [lipid particle] -> H+ [lipid particle] + stearate [lipid particle] + diglyceride (1-18:1, 2-16:1) [lipid particle]
   Genes: TGL4 [YKR089C]

2035. TAG lipase (1-18:1, 2-16:1, 3-18:0), lipid particle (No3)
   2.25836e-05 prot_P40308 [cytoplasm] + pmet_r_3278 [lipid particle] -> H+ [lipid particle] + stearate [lipid particle] + diglyceride (1-18:1, 2-16:1) [lipid particle]
   Genes: TGL3 [YMR313C]

2036. TAG lipase (1-18:1, 2-16:1, 3-18:0), lipid particle (No4)
   2.25836e-05 prot_Q12043 [cytoplasm] + pmet_r_3278 [lipid particle] -> H+ [lipid particle] + stearate [lipid particle] + diglyceride (1-18:1, 2-16:1) [lipid particle]
   Genes: TGL5 [YOR081C]

2037. TAG lipase (1-18:1, 2-16:1, 3-18:1), lipid particle (No1)
   2.25836e-05 prot_P38139 [cytoplasm] + pmet_r_3279 [lipid particle] -> H+ [lipid particle] + oleate [lipid particle] + diglyceride (1-18:1, 2-16:1) [lipid particle]
   Genes: LDH1 [YBR204C]

2038. TAG lipase (1-18:1, 2-16:1, 3-18:1), lipid particle (No2)
   2.25836e-05 prot_P36165 [cytoplasm] + pmet_r_3279 [lipid particle] -> H+ [lipid particle] + oleate [lipid particle] + diglyceride (1-18:1, 2-16:1) [lipid particle]
   Genes: TGL4 [YKR089C]

2039. TAG lipase (1-18:1, 2-16:1, 3-18:1), lipid particle (No3)
   2.25836e-05 prot_P40308 [cytoplasm] + pmet_r_3279 [lipid particle] -> H+ [lipid particle] + oleate [lipid particle] + diglyceride (1-18:1, 2-16:1) [lipid particle]
   Genes: TGL3 [YMR313C]

2040. TAG lipase (1-18:1, 2-16:1, 3-18:1), lipid particle (No4)
   2.25836e-05 prot_Q12043 [cytoplasm] + pmet_r_3279 [lipid particle] -> H+ [lipid particle] + oleate [lipid particle] + diglyceride (1-18:1, 2-16:1) [lipid particle]
   Genes: TGL5 [YOR081C]

2041. TAG lipase (1-16:0, 2-18:1, 3-16:0), lipid particle (No1)
   2.25836e-05 prot_P38139 [cytoplasm] + pmet_r_3280 [lipid particle] -> H+ [lipid particle] + palmitate [lipid particle] + diglyceride (1-16:0, 2-18:1) [lipid particle]
   Genes: LDH1 [YBR204C]

2042. TAG lipase (1-16:0, 2-18:1, 3-16:0), lipid particle (No2)
   2.25836e-05 prot_P36165 [cytoplasm] + pmet_r_3280 [lipid particle] -> H+ [lipid particle] + palmitate [lipid particle] + diglyceride (1-16:0, 2-18:1) [lipid particle]
   Genes: TGL4 [YKR089C]

2043. TAG lipase (1-16:0, 2-18:1, 3-16:0), lipid particle (No3)
   2.25836e-05 prot_P40308 [cytoplasm] + pmet_r_3280 [lipid particle] -> H+ [lipid particle] + palmitate [lipid particle] + diglyceride (1-16:0, 2-18:1) [lipid particle]
   Genes: TGL3 [YMR313C]

2044. TAG lipase (1-16:0, 2-18:1, 3-16:0), lipid particle (No4)
   2.25836e-05 prot_Q12043 [cytoplasm] + pmet_r_3280 [lipid particle] -> H+ [lipid particle] + palmitate [lipid particle] + diglyceride (1-16:0, 2-18:1) [lipid particle]
   Genes: TGL5 [YOR081C]

2045. TAG lipase (1-16:0, 2-18:1, 3-16:1), lipid particle (No1)
   2.25836e-05 prot_P38139 [cytoplasm] + pmet_r_3281 [lipid particle] -> H+ [lipid particle] + palmitoleate [lipid particle] + diglyceride (1-16:0, 2-18:1) [lipid particle]
   Genes: LDH1 [YBR204C]

2046. TAG lipase (1-16:0, 2-18:1, 3-16:1), lipid particle (No2)
   2.25836e-05 prot_P36165 [cytoplasm] + pmet_r_3281 [lipid particle] -> H+ [lipid particle] + palmitoleate [lipid particle] + diglyceride (1-16:0, 2-18:1) [lipid particle]
   Genes: TGL4 [YKR089C]

2047. TAG lipase (1-16:0, 2-18:1, 3-16:1), lipid particle (No3)
   2.25836e-05 prot_P40308 [cytoplasm] + pmet_r_3281 [lipid particle] -> H+ [lipid particle] + palmitoleate [lipid particle] + diglyceride (1-16:0, 2-18:1) [lipid particle]
   Genes: TGL3 [YMR313C]

2048. TAG lipase (1-16:0, 2-18:1, 3-16:1), lipid particle (No4)
   2.25836e-05 prot_Q12043 [cytoplasm] + pmet_r_3281 [lipid particle] -> H+ [lipid particle] + palmitoleate [lipid particle] + diglyceride (1-16:0, 2-18:1) [lipid particle]
   Genes: TGL5 [YOR081C]

2049. TAG lipase (1-16:0, 2-18:1, 3-18:0), lipid particle (No1)
   2.25836e-05 prot_P38139 [cytoplasm] + pmet_r_3282 [lipid particle] -> H+ [lipid particle] + stearate [lipid particle] + diglyceride (1-16:0, 2-18:1) [lipid particle]
   Genes: LDH1 [YBR204C]

2050. TAG lipase (1-16:0, 2-18:1, 3-18:0), lipid particle (No2)
   2.25836e-05 prot_P36165 [cytoplasm] + pmet_r_3282 [lipid particle] -> H+ [lipid particle] + stearate [lipid particle] + diglyceride (1-16:0, 2-18:1) [lipid particle]
   Genes: TGL4 [YKR089C]

2051. TAG lipase (1-16:0, 2-18:1, 3-18:0), lipid particle (No3)
   2.25836e-05 prot_P40308 [cytoplasm] + pmet_r_3282 [lipid particle] -> H+ [lipid particle] + stearate [lipid particle] + diglyceride (1-16:0, 2-18:1) [lipid particle]
   Genes: TGL3 [YMR313C]

2052. TAG lipase (1-16:0, 2-18:1, 3-18:0), lipid particle (No4)
   2.25836e-05 prot_Q12043 [cytoplasm] + pmet_r_3282 [lipid particle] -> H+ [lipid particle] + stearate [lipid particle] + diglyceride (1-16:0, 2-18:1) [lipid particle]
   Genes: TGL5 [YOR081C]

2053. TAG lipase (1-16:0, 2-18:1, 3-18:1), lipid particle (No1)
   2.25836e-05 prot_P38139 [cytoplasm] + pmet_r_3283 [lipid particle] -> H+ [lipid particle] + oleate [lipid particle] + diglyceride (1-16:0, 2-18:1) [lipid particle]
   Genes: LDH1 [YBR204C]

2054. TAG lipase (1-16:0, 2-18:1, 3-18:1), lipid particle (No2)
   2.25836e-05 prot_P36165 [cytoplasm] + pmet_r_3283 [lipid particle] -> H+ [lipid particle] + oleate [lipid particle] + diglyceride (1-16:0, 2-18:1) [lipid particle]
   Genes: TGL4 [YKR089C]

2055. TAG lipase (1-16:0, 2-18:1, 3-18:1), lipid particle (No3)
   2.25836e-05 prot_P40308 [cytoplasm] + pmet_r_3283 [lipid particle] -> H+ [lipid particle] + oleate [lipid particle] + diglyceride (1-16:0, 2-18:1) [lipid particle]
   Genes: TGL3 [YMR313C]

2056. TAG lipase (1-16:0, 2-18:1, 3-18:1), lipid particle (No4)
   2.25836e-05 prot_Q12043 [cytoplasm] + pmet_r_3283 [lipid particle] -> H+ [lipid particle] + oleate [lipid particle] + diglyceride (1-16:0, 2-18:1) [lipid particle]
   Genes: TGL5 [YOR081C]

2057. TAG lipase (1-16:1, 2-18:1, 3-16:0), lipid particle (No1)
   2.25836e-05 prot_P38139 [cytoplasm] + pmet_r_3284 [lipid particle] -> H+ [lipid particle] + palmitate [lipid particle] + diglyceride (1-16:1, 2-18:1) [lipid particle]
   Genes: LDH1 [YBR204C]

2058. TAG lipase (1-16:1, 2-18:1, 3-16:0), lipid particle (No2)
   2.25836e-05 prot_P36165 [cytoplasm] + pmet_r_3284 [lipid particle] -> H+ [lipid particle] + palmitate [lipid particle] + diglyceride (1-16:1, 2-18:1) [lipid particle]
   Genes: TGL4 [YKR089C]

2059. TAG lipase (1-16:1, 2-18:1, 3-16:0), lipid particle (No3)
   2.25836e-05 prot_P40308 [cytoplasm] + pmet_r_3284 [lipid particle] -> H+ [lipid particle] + palmitate [lipid particle] + diglyceride (1-16:1, 2-18:1) [lipid particle]
   Genes: TGL3 [YMR313C]

2060. TAG lipase (1-16:1, 2-18:1, 3-16:0), lipid particle (No4)
   2.25836e-05 prot_Q12043 [cytoplasm] + pmet_r_3284 [lipid particle] -> H+ [lipid particle] + palmitate [lipid particle] + diglyceride (1-16:1, 2-18:1) [lipid particle]
   Genes: TGL5 [YOR081C]

2061. TAG lipase (1-16:1, 2-18:1, 3-16:1), lipid particle (No1)
   2.25836e-05 prot_P38139 [cytoplasm] + pmet_r_3285 [lipid particle] -> H+ [lipid particle] + palmitoleate [lipid particle] + diglyceride (1-16:1, 2-18:1) [lipid particle]
   Genes: LDH1 [YBR204C]

2062. TAG lipase (1-16:1, 2-18:1, 3-16:1), lipid particle (No2)
   2.25836e-05 prot_P36165 [cytoplasm] + pmet_r_3285 [lipid particle] -> H+ [lipid particle] + palmitoleate [lipid particle] + diglyceride (1-16:1, 2-18:1) [lipid particle]
   Genes: TGL4 [YKR089C]

2063. TAG lipase (1-16:1, 2-18:1, 3-16:1), lipid particle (No3)
   2.25836e-05 prot_P40308 [cytoplasm] + pmet_r_3285 [lipid particle] -> H+ [lipid particle] + palmitoleate [lipid particle] + diglyceride (1-16:1, 2-18:1) [lipid particle]
   Genes: TGL3 [YMR313C]

2064. TAG lipase (1-16:1, 2-18:1, 3-16:1), lipid particle (No4)
   2.25836e-05 prot_Q12043 [cytoplasm] + pmet_r_3285 [lipid particle] -> H+ [lipid particle] + palmitoleate [lipid particle] + diglyceride (1-16:1, 2-18:1) [lipid particle]
   Genes: TGL5 [YOR081C]

2065. TAG lipase (1-16:1, 2-18:1, 3-18:0), lipid particle (No1)
   2.25836e-05 prot_P38139 [cytoplasm] + pmet_r_3286 [lipid particle] -> H+ [lipid particle] + stearate [lipid particle] + diglyceride (1-16:1, 2-18:1) [lipid particle]
   Genes: LDH1 [YBR204C]

2066. TAG lipase (1-16:1, 2-18:1, 3-18:0), lipid particle (No2)
   2.25836e-05 prot_P36165 [cytoplasm] + pmet_r_3286 [lipid particle] -> H+ [lipid particle] + stearate [lipid particle] + diglyceride (1-16:1, 2-18:1) [lipid particle]
   Genes: TGL4 [YKR089C]

2067. TAG lipase (1-16:1, 2-18:1, 3-18:0), lipid particle (No3)
   2.25836e-05 prot_P40308 [cytoplasm] + pmet_r_3286 [lipid particle] -> H+ [lipid particle] + stearate [lipid particle] + diglyceride (1-16:1, 2-18:1) [lipid particle]
   Genes: TGL3 [YMR313C]

2068. TAG lipase (1-16:1, 2-18:1, 3-18:0), lipid particle (No4)
   2.25836e-05 prot_Q12043 [cytoplasm] + pmet_r_3286 [lipid particle] -> H+ [lipid particle] + stearate [lipid particle] + diglyceride (1-16:1, 2-18:1) [lipid particle]
   Genes: TGL5 [YOR081C]

2069. TAG lipase (1-16:1, 2-18:1, 3-18:1), lipid particle (No1)
   2.25836e-05 prot_P38139 [cytoplasm] + pmet_r_3287 [lipid particle] -> H+ [lipid particle] + oleate [lipid particle] + diglyceride (1-16:1, 2-18:1) [lipid particle]
   Genes: LDH1 [YBR204C]

2070. TAG lipase (1-16:1, 2-18:1, 3-18:1), lipid particle (No2)
   2.25836e-05 prot_P36165 [cytoplasm] + pmet_r_3287 [lipid particle] -> H+ [lipid particle] + oleate [lipid particle] + diglyceride (1-16:1, 2-18:1) [lipid particle]
   Genes: TGL4 [YKR089C]

2071. TAG lipase (1-16:1, 2-18:1, 3-18:1), lipid particle (No3)
   2.25836e-05 prot_P40308 [cytoplasm] + pmet_r_3287 [lipid particle] -> H+ [lipid particle] + oleate [lipid particle] + diglyceride (1-16:1, 2-18:1) [lipid particle]
   Genes: TGL3 [YMR313C]

2072. TAG lipase (1-16:1, 2-18:1, 3-18:1), lipid particle (No4)
   2.25836e-05 prot_Q12043 [cytoplasm] + pmet_r_3287 [lipid particle] -> H+ [lipid particle] + oleate [lipid particle] + diglyceride (1-16:1, 2-18:1) [lipid particle]
   Genes: TGL5 [YOR081C]

2073. TAG lipase (1-18:0, 2-18:1, 3-16:0), lipid particle (No1)
   2.25836e-05 prot_P38139 [cytoplasm] + pmet_r_3288 [lipid particle] -> H+ [lipid particle] + palmitate [lipid particle] + diglyceride (1-18:0, 2-18:1) [lipid particle]
   Genes: LDH1 [YBR204C]

2074. TAG lipase (1-18:0, 2-18:1, 3-16:0), lipid particle (No2)
   2.25836e-05 prot_P36165 [cytoplasm] + pmet_r_3288 [lipid particle] -> H+ [lipid particle] + palmitate [lipid particle] + diglyceride (1-18:0, 2-18:1) [lipid particle]
   Genes: TGL4 [YKR089C]

2075. TAG lipase (1-18:0, 2-18:1, 3-16:0), lipid particle (No3)
   2.25836e-05 prot_P40308 [cytoplasm] + pmet_r_3288 [lipid particle] -> H+ [lipid particle] + palmitate [lipid particle] + diglyceride (1-18:0, 2-18:1) [lipid particle]
   Genes: TGL3 [YMR313C]

2076. TAG lipase (1-18:0, 2-18:1, 3-16:0), lipid particle (No4)
   2.25836e-05 prot_Q12043 [cytoplasm] + pmet_r_3288 [lipid particle] -> H+ [lipid particle] + palmitate [lipid particle] + diglyceride (1-18:0, 2-18:1) [lipid particle]
   Genes: TGL5 [YOR081C]

2077. TAG lipase (1-18:0, 2-18:1, 3-16:1), lipid particle (No1)
   2.25836e-05 prot_P38139 [cytoplasm] + pmet_r_3289 [lipid particle] -> H+ [lipid particle] + palmitoleate [lipid particle] + diglyceride (1-18:0, 2-18:1) [lipid particle]
   Genes: LDH1 [YBR204C]

2078. TAG lipase (1-18:0, 2-18:1, 3-16:1), lipid particle (No2)
   2.25836e-05 prot_P36165 [cytoplasm] + pmet_r_3289 [lipid particle] -> H+ [lipid particle] + palmitoleate [lipid particle] + diglyceride (1-18:0, 2-18:1) [lipid particle]
   Genes: TGL4 [YKR089C]

2079. TAG lipase (1-18:0, 2-18:1, 3-16:1), lipid particle (No3)
   2.25836e-05 prot_P40308 [cytoplasm] + pmet_r_3289 [lipid particle] -> H+ [lipid particle] + palmitoleate [lipid particle] + diglyceride (1-18:0, 2-18:1) [lipid particle]
   Genes: TGL3 [YMR313C]

2080. TAG lipase (1-18:0, 2-18:1, 3-16:1), lipid particle (No4)
   2.25836e-05 prot_Q12043 [cytoplasm] + pmet_r_3289 [lipid particle] -> H+ [lipid particle] + palmitoleate [lipid particle] + diglyceride (1-18:0, 2-18:1) [lipid particle]
   Genes: TGL5 [YOR081C]

2081. TAG lipase (1-18:0, 2-18:1, 3-18:0), lipid particle (No1)
   2.25836e-05 prot_P38139 [cytoplasm] + pmet_r_3290 [lipid particle] -> H+ [lipid particle] + stearate [lipid particle] + diglyceride (1-18:0, 2-18:1) [lipid particle]
   Genes: LDH1 [YBR204C]

2082. TAG lipase (1-18:0, 2-18:1, 3-18:0), lipid particle (No2)
   2.25836e-05 prot_P36165 [cytoplasm] + pmet_r_3290 [lipid particle] -> H+ [lipid particle] + stearate [lipid particle] + diglyceride (1-18:0, 2-18:1) [lipid particle]
   Genes: TGL4 [YKR089C]

2083. TAG lipase (1-18:0, 2-18:1, 3-18:0), lipid particle (No3)
   2.25836e-05 prot_P40308 [cytoplasm] + pmet_r_3290 [lipid particle] -> H+ [lipid particle] + stearate [lipid particle] + diglyceride (1-18:0, 2-18:1) [lipid particle]
   Genes: TGL3 [YMR313C]

2084. TAG lipase (1-18:0, 2-18:1, 3-18:0), lipid particle (No4)
   2.25836e-05 prot_Q12043 [cytoplasm] + pmet_r_3290 [lipid particle] -> H+ [lipid particle] + stearate [lipid particle] + diglyceride (1-18:0, 2-18:1) [lipid particle]
   Genes: TGL5 [YOR081C]

2085. TAG lipase (1-18:0, 2-18:1, 3-18:1), lipid particle (No1)
   2.25836e-05 prot_P38139 [cytoplasm] + pmet_r_3291 [lipid particle] -> H+ [lipid particle] + oleate [lipid particle] + diglyceride (1-18:0, 2-18:1) [lipid particle]
   Genes: LDH1 [YBR204C]

2086. TAG lipase (1-18:0, 2-18:1, 3-18:1), lipid particle (No2)
   2.25836e-05 prot_P36165 [cytoplasm] + pmet_r_3291 [lipid particle] -> H+ [lipid particle] + oleate [lipid particle] + diglyceride (1-18:0, 2-18:1) [lipid particle]
   Genes: TGL4 [YKR089C]

2087. TAG lipase (1-18:0, 2-18:1, 3-18:1), lipid particle (No3)
   2.25836e-05 prot_P40308 [cytoplasm] + pmet_r_3291 [lipid particle] -> H+ [lipid particle] + oleate [lipid particle] + diglyceride (1-18:0, 2-18:1) [lipid particle]
   Genes: TGL3 [YMR313C]

2088. TAG lipase (1-18:0, 2-18:1, 3-18:1), lipid particle (No4)
   2.25836e-05 prot_Q12043 [cytoplasm] + pmet_r_3291 [lipid particle] -> H+ [lipid particle] + oleate [lipid particle] + diglyceride (1-18:0, 2-18:1) [lipid particle]
   Genes: TGL5 [YOR081C]

2089. TAG lipase (1-18:1, 2-18:1, 3-16:0), lipid particle (No1)
   2.25836e-05 prot_P38139 [cytoplasm] + pmet_r_3292 [lipid particle] -> H+ [lipid particle] + palmitate [lipid particle] + diglyceride (1-18:1, 2-18:1) [lipid particle]
   Genes: LDH1 [YBR204C]

2090. TAG lipase (1-18:1, 2-18:1, 3-16:0), lipid particle (No2)
   2.25836e-05 prot_P36165 [cytoplasm] + pmet_r_3292 [lipid particle] -> H+ [lipid particle] + palmitate [lipid particle] + diglyceride (1-18:1, 2-18:1) [lipid particle]
   Genes: TGL4 [YKR089C]

2091. TAG lipase (1-18:1, 2-18:1, 3-16:0), lipid particle (No3)
   2.25836e-05 prot_P40308 [cytoplasm] + pmet_r_3292 [lipid particle] -> H+ [lipid particle] + palmitate [lipid particle] + diglyceride (1-18:1, 2-18:1) [lipid particle]
   Genes: TGL3 [YMR313C]

2092. TAG lipase (1-18:1, 2-18:1, 3-16:0), lipid particle (No4)
   2.25836e-05 prot_Q12043 [cytoplasm] + pmet_r_3292 [lipid particle] -> H+ [lipid particle] + palmitate [lipid particle] + diglyceride (1-18:1, 2-18:1) [lipid particle]
   Genes: TGL5 [YOR081C]

2093. TAG lipase (1-18:1, 2-18:1, 3-16:1), lipid particle (No1)
   2.25836e-05 prot_P38139 [cytoplasm] + pmet_r_3293 [lipid particle] -> H+ [lipid particle] + palmitoleate [lipid particle] + diglyceride (1-18:1, 2-18:1) [lipid particle]
   Genes: LDH1 [YBR204C]

2094. TAG lipase (1-18:1, 2-18:1, 3-16:1), lipid particle (No2)
   2.25836e-05 prot_P36165 [cytoplasm] + pmet_r_3293 [lipid particle] -> H+ [lipid particle] + palmitoleate [lipid particle] + diglyceride (1-18:1, 2-18:1) [lipid particle]
   Genes: TGL4 [YKR089C]

2095. TAG lipase (1-18:1, 2-18:1, 3-16:1), lipid particle (No3)
   2.25836e-05 prot_P40308 [cytoplasm] + pmet_r_3293 [lipid particle] -> H+ [lipid particle] + palmitoleate [lipid particle] + diglyceride (1-18:1, 2-18:1) [lipid particle]
   Genes: TGL3 [YMR313C]

2096. TAG lipase (1-18:1, 2-18:1, 3-16:1), lipid particle (No4)
   2.25836e-05 prot_Q12043 [cytoplasm] + pmet_r_3293 [lipid particle] -> H+ [lipid particle] + palmitoleate [lipid particle] + diglyceride (1-18:1, 2-18:1) [lipid particle]
   Genes: TGL5 [YOR081C]

2097. TAG lipase (1-18:1, 2-18:1, 3-18:0), lipid particle (No1)
   2.25836e-05 prot_P38139 [cytoplasm] + pmet_r_3294 [lipid particle] -> H+ [lipid particle] + stearate [lipid particle] + diglyceride (1-18:1, 2-18:1) [lipid particle]
   Genes: LDH1 [YBR204C]

2098. TAG lipase (1-18:1, 2-18:1, 3-18:0), lipid particle (No2)
   2.25836e-05 prot_P36165 [cytoplasm] + pmet_r_3294 [lipid particle] -> H+ [lipid particle] + stearate [lipid particle] + diglyceride (1-18:1, 2-18:1) [lipid particle]
   Genes: TGL4 [YKR089C]

2099. TAG lipase (1-18:1, 2-18:1, 3-18:0), lipid particle (No3)
   2.25836e-05 prot_P40308 [cytoplasm] + pmet_r_3294 [lipid particle] -> H+ [lipid particle] + stearate [lipid particle] + diglyceride (1-18:1, 2-18:1) [lipid particle]
   Genes: TGL3 [YMR313C]

2100. TAG lipase (1-18:1, 2-18:1, 3-18:0), lipid particle (No4)
   2.25836e-05 prot_Q12043 [cytoplasm] + pmet_r_3294 [lipid particle] -> H+ [lipid particle] + stearate [lipid particle] + diglyceride (1-18:1, 2-18:1) [lipid particle]
   Genes: TGL5 [YOR081C]

2101. TAG lipase (1-18:1, 2-18:1, 3-18:1), lipid particle (No1)
   2.25836e-05 prot_P38139 [cytoplasm] + pmet_r_3295 [lipid particle] -> H+ [lipid particle] + oleate [lipid particle] + diglyceride (1-18:1, 2-18:1) [lipid particle]
   Genes: LDH1 [YBR204C]

2102. TAG lipase (1-18:1, 2-18:1, 3-18:1), lipid particle (No2)
   2.25836e-05 prot_P36165 [cytoplasm] + pmet_r_3295 [lipid particle] -> H+ [lipid particle] + oleate [lipid particle] + diglyceride (1-18:1, 2-18:1) [lipid particle]
   Genes: TGL4 [YKR089C]

2103. TAG lipase (1-18:1, 2-18:1, 3-18:1), lipid particle (No3)
   2.25836e-05 prot_P40308 [cytoplasm] + pmet_r_3295 [lipid particle] -> H+ [lipid particle] + oleate [lipid particle] + diglyceride (1-18:1, 2-18:1) [lipid particle]
   Genes: TGL3 [YMR313C]

2104. TAG lipase (1-18:1, 2-18:1, 3-18:1), lipid particle (No4)
   2.25836e-05 prot_Q12043 [cytoplasm] + pmet_r_3295 [lipid particle] -> H+ [lipid particle] + oleate [lipid particle] + diglyceride (1-18:1, 2-18:1) [lipid particle]
   Genes: TGL5 [YOR081C]

2105. DAG lipase (1-16:1, 2-16:1), lipid particle (No1)
   2.25836e-05 prot_P25641 [cytoplasm] + pmet_r_3297 [lipid particle] -> H+ [lipid particle] + palmitoleate [lipid particle] + 1-monoglyceride (16:1) [lipid particle]
   Genes: ATG15 [YCR068W]

2106. DAG lipase (1-16:1, 2-16:1), lipid particle (No2)
   2.25836e-05 prot_P40308 [cytoplasm] + pmet_r_3297 [lipid particle] -> H+ [lipid particle] + palmitoleate [lipid particle] + 1-monoglyceride (16:1) [lipid particle]
   Genes: TGL3 [YMR313C]

2107. iron (II) transport (No1)
   pmet_r_1178 [extracellular] + 2.33035e-08 prot_P40988 [cytoplasm] -> iron(2+) [cytoplasm]
   Genes: FET4 [YMR319C]

2108. iron (II) transport (No2)
   pmet_r_1178 [extracellular] + 2.33035e-08 prot_P38993 [cytoplasm] -> iron(2+) [cytoplasm]
   Genes: FET3 [YMR058W]

2109. 5-formethyltetrahydrofolate cyclo-ligase (No1)
   5-formyltetrahydrofolic acid [mitochondrion] + ATP [mitochondrion] + 0.000277778 prot_P40099 [cytoplasm] -> 5,10-methenyl-THF [mitochondrion] + ADP [mitochondrion] + phosphate [mitochondrion]
   Genes: FAU1 [YER183C]

2110. FMN adenylyltransferase (No1)
   ATP [mitochondrion] + FMN [mitochondrion] + H+ [mitochondrion] + 0.33548 prot_P38913 [cytoplasm] -> diphosphate [mitochondrion] + FAD [mitochondrion]
   Genes: FAD1 [YDL045C]

2111. Cytochrome c apocytochrome-c-lyase (No1)
   pmet_r_4152 [mitochondrion] + 4.14594e-08 prot_P06182 [cytoplasm] -> ferroheme b [mitochondrion] + Apocytochrome c [mitochondrion]
   Genes: CYC3 [YAL039C]

2112. Cytochrome c apocytochrome-c-lyase (No2)
   pmet_r_4152 [mitochondrion] + 4.14594e-08 prot_Q00873 [cytoplasm] -> ferroheme b [mitochondrion] + Apocytochrome c [mitochondrion]
   Genes: CYT2 [YKL087C]

2113. Methionine aminopeptidase 2 (MAP 2) (MetAP 2) (EC 3.4.11.18) (Peptidase M) (No1)
   pmet_r_4156 [vacuole] + 1.17702e-05 prot_P38174 [cytoplasm] -> L-methionine [vacuole] + L-alanine [vacuole]
   Genes: MAP2 [YBL091C]

2114. Methionine aminopeptidase 2 (MAP 2) (MetAP 2) (EC 3.4.11.18) (Peptidase M) (No2)
   pmet_r_4156 [vacuole] + 1.17702e-05 prot_Q01662 [cytoplasm] -> L-methionine [vacuole] + L-alanine [vacuole]
   Genes: MAP1 [YLR244C]

2115. P-type cation-transporting ATPase (EC 3.6.3.3) (Cadmium resistance protein 2) (Cadmium-translocating P-type ATPase) (Cd(2+)-exporting ATPase) (No1)
   ATP [cytoplasm] + H2O [cytoplasm] + cadmium(2+) [cytoplasm] + 1.11111e-05 prot_P38360 [cytoplasm] -> ADP [cytoplasm] + H+ [cytoplasm] + phosphate [cytoplasm] + cadmium(2+) [extracellular]
   Genes: PCA1 [YBR295W]

2116. S-Adenosyl-L-methionine:histone-L-lysine N6-methyltransferase (No1)
   pmet_r_4193 [nucleus] + 0.00730994 prot_P38827 [cytoplasm] -> H+ [nucleus] + S-adenosyl-L-homocysteine [nucleus] + N6-methyl-L-lysine-[histone] [nucleus]
   Genes: SET1 [YHR119W]

2117. S-Adenosyl-L-methionine:histone-L-lysine N6-methyltransferase (No2)
   pmet_r_4193 [nucleus] + 0.00730994 prot_Q04089 [cytoplasm] -> H+ [nucleus] + S-adenosyl-L-homocysteine [nucleus] + N6-methyl-L-lysine-[histone] [nucleus]
   Genes: DOT1 [YDR440W]

2118. S-Adenosyl-L-methionine:histone-L-lysine N6-methyltransferase (No3)
   pmet_r_4193 [nucleus] + 0.00730994 prot_P46995 [cytoplasm] -> H+ [nucleus] + S-adenosyl-L-homocysteine [nucleus] + N6-methyl-L-lysine-[histone] [nucleus]
   Genes: SET2 [YJL168C]

2119. NADH:ferricytochrome-b5 oxidoreductase (No1)
   pmet_r_4196 [endoplasmic reticulum] + 2.52525e-07 prot_P38626 [cytoplasm] -> H+ [endoplasmic reticulum] + NAD [endoplasmic reticulum] + 2 Ferrocytochrome b5 [endoplasmic reticulum]
   Genes: CBR1 [YIL043C]

2120. NADH:ferricytochrome-b5 oxidoreductase (No2)
   pmet_r_4196 [endoplasmic reticulum] + 2.52525e-07 prot_Q12746 [cytoplasm] -> H+ [endoplasmic reticulum] + NAD [endoplasmic reticulum] + 2 Ferrocytochrome b5 [endoplasmic reticulum]
   Genes: PGA3 [YML125C]

2121. NADH-cytochrome b5 reductase 1 (EC 1.6.2.2) (Microsomal cytochrome b reductase) (P35) (No1)
   2.52525e-07 prot_P38626 [cytoplasm] + pmet_r_4197 [mitochondrion] -> H+ [mitochondrion] + NAD [mitochondrion] + 2 Ferrocytochrome b5 [mitochondrion]
   Genes: CBR1 [YIL043C]

2122. NADH-cytochrome b5 reductase 1 (EC 1.6.2.2) (Microsomal cytochrome b reductase) (P35) (No2)
   pmet_r_4197 [mitochondrion] + 2.52525e-07 prot_P36060 [cytoplasm] -> H+ [mitochondrion] + NAD [mitochondrion] + 2 Ferrocytochrome b5 [mitochondrion]
   Genes: MCR1 [YKL150W]

2123. NADH-cytochrome b5 reductase 1 (EC 1.6.2.2) (Microsomal cytochrome b reductase) (P35) (No3)
   2.52525e-07 prot_Q12746 [cytoplasm] + pmet_r_4197 [mitochondrion] -> H+ [mitochondrion] + NAD [mitochondrion] + 2 Ferrocytochrome b5 [mitochondrion]
   Genes: PGA3 [YML125C]

2124. Sodium transport ATPase 5 (EC 3.6.3.7) (No1)
   pmet_r_4224 [cytoplasm] + 1.60256e-06 prot_Q12691 [cytoplasm] -> ADP [cytoplasm] + H+ [cytoplasm] + phosphate [cytoplasm] + sodium [extracellular]
   Genes: ENA5 [YDR038C]

2125. Sodium transport ATPase 5 (EC 3.6.3.7) (No2)
   pmet_r_4224 [cytoplasm] + 1.60256e-06 prot_Q01896 [cytoplasm] -> ADP [cytoplasm] + H+ [cytoplasm] + phosphate [cytoplasm] + sodium [extracellular]
   Genes: ENA2 [YDR039C]

2126. Sodium transport ATPase 5 (EC 3.6.3.7) (No3)
   pmet_r_4224 [cytoplasm] + 1.60256e-06 prot_P13587 [cytoplasm] -> ADP [cytoplasm] + H+ [cytoplasm] + phosphate [cytoplasm] + sodium [extracellular]
   Genes: ENA1 [YDR040C]

2127. Calcium-transporting ATPase 2 (EC 3.6.3.8) (Vacuolar Ca(2+)-ATPase) (No1)
   H2O [vacuole] + Ca(2+) [cytoplasm] + ATP [vacuole] + 2.13675e-06 prot_P38929 [cytoplasm] -> H+ [vacuole] + phosphate [vacuole] + Ca(2+) [vacuole] + ADP [vacuole]
   Genes: PMC1 [YGL006W]

2128. Calcium-transporting ATPase 2 (EC 3.6.3.8) (Vacuolar Ca(2+)-ATPase) (No1)
   H2O [cytoplasm] + Ca(2+) [cytoplasm] + ATP [vacuole] + 2.13675e-06 prot_P13586 [cytoplasm] -> H+ [vacuole] + phosphate [vacuole] + Ca(2+) [vacuole] + ADP [vacuole]
   Genes: PMR1 [YGL167C]

2129. 2-O-(6-phospho-alpha-D-mannosyl)-D-glycerate 6-phosphomannohydrolase (No1)
   H2O [vacuole] + 2-O-(6-phospho-alpha-D-mannosyl)-D-glycerate [vacuole] + 6.61376e-08 prot_P22855 [cytoplasm] -> D-mannose 6-phosphate [vacuole] + D-Glycerate [vacuole]
   Genes: AMS1 [YGL156W]

2130. Alpha-mannosidase (EC 3.2.1.24) (Alpha-D-mannoside mannohydrolase) (No1)
   H2O [vacuole] + alpha-D-mannoside [vacuole] + 6.61376e-08 prot_P22855 [cytoplasm] -> alpha-D-mannopyranose [vacuole] + non glycosylated sugar acceptor [vacuole]
   Genes: AMS1 [YGL156W]

2131. Endoplasmic reticulum mannosyl-oligosaccharide 1,2-alpha-mannosidase (EC 3.2.1.113) (ER alpha-1,2-mannosidase) (Man(9)-alpha-mannosidase) (No1)
   pmet_r_4271 [endoplasmic reticulum] + 3.26413e-05 prot_P32906 [cytoplasm] -> G00012 [endoplasmic reticulum] + 4 D-mannose [endoplasmic reticulum]
   Genes: MNS1 [YJR131W]

2132. Endoplasmic reticulum mannosyl-oligosaccharide 1,2-alpha-mannosidase (EC 3.2.1.113) (ER alpha-1,2-mannosidase) (Man(9)-alpha-mannosidase) (No2)
   pmet_r_4271 [endoplasmic reticulum] + 8.09848e-08 prot_Q12205 [cytoplasm] -> G00012 [endoplasmic reticulum] + 4 D-mannose [endoplasmic reticulum]
   Genes: MNL2 [YLR057W]

2133. alpha 1,2-mannosyloligosaccharide alpha-D-mannohydrolase (No1)
   3.26413e-05 prot_P32906 [cytoplasm] + pmet_r_4272 [endoplasmic reticulum] -> G10694 [endoplasmic reticulum] + D-mannose [endoplasmic reticulum]
   Genes: MNS1 [YJR131W]

2134. Initiation-specific alpha-1,6-mannosyltransferase (EC 2.4.1.232) (Outer chain elongation protein 1) (No1)
   GDP-alpha-D-mannose [endoplasmic reticulum] + G10694 [endoplasmic reticulum] + 3.91788e-06 prot_P31755 [cytoplasm] -> H+ [endoplasmic reticulum] + GDP [endoplasmic reticulum] + G01813 [endoplasmic reticulum]
   Genes: OCH1 [YGL038C]

2135. Initiation-specific alpha-1,6-mannosyltransferase (EC 2.4.1.232) (Outer chain elongation protein 1) (reversible) (No1)
   H+ [endoplasmic reticulum] + GDP [endoplasmic reticulum] + G01813 [endoplasmic reticulum] + 0.000163399 prot_P31755 [cytoplasm] -> GDP-alpha-D-mannose [endoplasmic reticulum] + G10694 [endoplasmic reticulum]
   Genes: OCH1 [YGL038C]

2136. Alpha-1,3/1,6-mannosyltransferase ALG2 (EC 2.4.1.132) (EC 2.4.1.257) (Asparagine-linked glycosylation protein 2) (GDP-Man:Man(1)GlcNAc(2)-PP-Dol alpha-1,3-mannosyltransferase) (GDP-Man:Man(1)GlcNAc(2)-PP-dolichol mannosyltransferase) (GDP-Man:Man(2)GlcNAc(2)-PP-Dol alpha-1,6-mannosyltransferase) (No1)
   GDP-alpha-D-mannose [endoplasmic reticulum] + G00003 [endoplasmic reticulum] + 3.91788e-06 prot_P43636 [cytoplasm] -> H+ [endoplasmic reticulum] + GDP [endoplasmic reticulum] + G00004 [endoplasmic reticulum]
   Genes: ALG2 [YGL065C]

2137. GDP-D-mannose:D-Man-alpha-(1->3)-D-Man-beta-(1->4)-D-GlcNAc-beta-(1->4)-D-GlcNAc-diphosphodolichol alpha-6-mannosyltransferase (No1)
   GDP-alpha-D-mannose [endoplasmic reticulum] + G00004 [endoplasmic reticulum] + 3.91788e-06 prot_P43636 [cytoplasm] -> H+ [endoplasmic reticulum] + GDP [endoplasmic reticulum] + G00005 [endoplasmic reticulum]
   Genes: ALG2 [YGL065C]

2138. GDP-mannose:glycolipid 1,2-alpha-D-mannosyltransferase (No1)
   2 GDP-alpha-D-mannose [endoplasmic reticulum] + G00005 [endoplasmic reticulum] + 3.91788e-06 prot_P53954 [cytoplasm] -> 2 H+ [endoplasmic reticulum] + 2 GDP [endoplasmic reticulum] + G10526 [endoplasmic reticulum]
   Genes: ALG11 [YNL048W]

2139. GDP-mannose:glycolipid 1,2-alpha-D-mannosyltransferase (No1)
   2 GDP-alpha-D-mannose [endoplasmic reticulum] + G10526 [endoplasmic reticulum] + 3.91788e-06 prot_P53954 [cytoplasm] -> 2 H+ [endoplasmic reticulum] + 2 GDP [endoplasmic reticulum] + G00006 [endoplasmic reticulum]
   Genes: ALG11 [YNL048W]

2140. GDP-mannose:glycolipid 1,2-alpha-D-mannosyltransferase (reversible) (No1)
   2 H+ [endoplasmic reticulum] + 2 GDP [endoplasmic reticulum] + G00006 [endoplasmic reticulum] + 0.000326797 prot_P53954 [cytoplasm] -> 2 GDP-alpha-D-mannose [endoplasmic reticulum] + G10526 [endoplasmic reticulum]
   Genes: ALG11 [YNL048W]

2141. GDP-mannose:glycolipid 1,2-alpha-D-mannosyltransferase (reversible) (No1)
   2 H+ [endoplasmic reticulum] + 2 GDP [endoplasmic reticulum] + G10526 [endoplasmic reticulum] + 0.000326797 prot_P53954 [cytoplasm] -> 2 GDP-alpha-D-mannose [endoplasmic reticulum] + G00005 [endoplasmic reticulum]
   Genes: ALG11 [YNL048W]

2142. GDP-D-mannose:D-Man-alpha-(1->3)-D-Man-beta-(1->4)-D-GlcNAc-beta-(1->4)-D-GlcNAc-diphosphodolichol alpha-6-mannosyltransferase (reversible) (No1)
   H+ [endoplasmic reticulum] + GDP [endoplasmic reticulum] + G00005 [endoplasmic reticulum] + 0.000163399 prot_P43636 [cytoplasm] -> GDP-alpha-D-mannose [endoplasmic reticulum] + G00004 [endoplasmic reticulum]
   Genes: ALG2 [YGL065C]

2143. Alpha-1,3/1,6-mannosyltransferase ALG2 (EC 2.4.1.132) (EC 2.4.1.257) (Asparagine-linked glycosylation protein 2) (GDP-Man:Man(1)GlcNAc(2)-PP-Dol alpha-1,3-mannosyltransferase) (GDP-Man:Man(1)GlcNAc(2)-PP-dolichol mannosyltransferase) (GDP-Man:Man(2)GlcNAc(2)-PP-Dol alpha-1,6-mannosyltransferase) (reversible) (No1)
   H+ [endoplasmic reticulum] + GDP [endoplasmic reticulum] + G00004 [endoplasmic reticulum] + 0.000163399 prot_P43636 [cytoplasm] -> GDP-alpha-D-mannose [endoplasmic reticulum] + G00003 [endoplasmic reticulum]
   Genes: ALG2 [YGL065C]

2144. alpha 1,2-mannosyloligosaccharide alpha-D-mannohydrolase (No2)
   8.09848e-08 prot_Q12205 [cytoplasm] + pmet_r_4272 [endoplasmic reticulum] -> G10694 [endoplasmic reticulum] + D-mannose [endoplasmic reticulum]
   Genes: MNL2 [YLR057W]

2145. acyl-CoA:sn-glycerol-3-phosphate 1-O-acyltransferase (No1)
   pmet_r_4277 [endoplasmic reticulum] + 2.01288e-05 prot_Q12385 [cytoplasm] -> CoA [endoplasmic reticulum] + 1,2-diacyl-sn-glycerol 3-phosphate [endoplasmic reticulum]
   Genes: ICT1 [YLR099C]

2146. acyl-CoA:sn-glycerol-3-phosphate 1-O-acyltransferase (No2)
   pmet_r_4277 [endoplasmic reticulum] + 2.01288e-05 prot_Q06508 [cytoplasm] -> CoA [endoplasmic reticulum] + 1,2-diacyl-sn-glycerol 3-phosphate [endoplasmic reticulum]
   Genes: LOA1 [YPR139C]

2147. Probable phospholipid-transporting ATPase DNF3 (EC 3.6.3.1) (Aminophospholipid translocase) (APT) (Phospholipid translocase) (PLT) (No1)
   H2O [endoplasmic reticulum membrane] + ATP [endoplasmic reticulum membrane] + phospholipid [endoplasmic reticulum membrane] + 2.17865e-06 prot_Q12674 [cytoplasm] -> H+ [endoplasmic reticulum membrane] + phosphate [endoplasmic reticulum membrane] + phospholipid [Golgi membrane] + ADP [endoplasmic reticulum membrane]
   Genes: DNF3 [YMR162C]

2148. thiosulfate:cyanide sulfurtranserase (No1)
   pmet_r_4326 [mitochondrion] + 2.59605e-05 prot_Q08686 [cytoplasm] -> H+ [mitochondrion] + sulphite [mitochondrion] + thiocyanate [mitochondrion]
   Genes: TUM1 [YOR251C]

2149. thiosulfate:cyanide sulfurtranserase (No2)
   pmet_r_4326 [mitochondrion] + 2.45821e-05 prot_Q12305 [cytoplasm] -> H+ [mitochondrion] + sulphite [mitochondrion] + thiocyanate [mitochondrion]
   Genes: RDL1 [YOR285W]

2150. thiosulfate:cyanide sulfurtranserase (No3)
   pmet_r_4326 [mitochondrion] + 2.59605e-05 prot_Q08742 [cytoplasm] -> H+ [mitochondrion] + sulphite [mitochondrion] + thiocyanate [mitochondrion]
   Genes: RDL2 [YOR286W]

2151. Copper-transporting ATPase (EC 3.6.3.54) (Cu(2+)-ATPase) (No1)
   ATP [cytoplasm] + H2O [cytoplasm] + Cu2(+) [cytoplasm] + 1.11111e-05 prot_P38995 [cytoplasm] -> ADP [cytoplasm] + H+ [cytoplasm] + phosphate [cytoplasm] + Cu2(+) [Golgi]
   Genes: CCC2 [YDR270W]

2152. acyl-CoA:sterol acyltransferase (oleoyl-CoA:ergosterol), ER membrane (reversible) (No1)
   2.68998e-08 prot_P25628 [cytoplasm] + pmet_r_0127_REV [endoplasmic reticulum membrane] -> oleoyl-CoA [endoplasmic reticulum membrane] + ergosterol [endoplasmic reticulum membrane]
   Genes: ARE1 [YCR048W]

2153. acyl-CoA:sterol acyltransferase (oleoyl-CoA:ergosterol), ER membrane (reversible) (No2)
   2.68998e-08 prot_P53629 [cytoplasm] + pmet_r_0127_REV [endoplasmic reticulum membrane] -> oleoyl-CoA [endoplasmic reticulum membrane] + ergosterol [endoplasmic reticulum membrane]
   Genes: ARE2 [YNR019W]

2154. acyl-CoA:sterol acyltransferase (palmitoleoyl-CoA:ergosterol), ER membrane (reversible) (No1)
   2.68998e-08 prot_P25628 [cytoplasm] + pmet_r_0132_REV [endoplasmic reticulum membrane] -> palmitoleoyl-CoA(4-) [endoplasmic reticulum membrane] + ergosterol [endoplasmic reticulum membrane]
   Genes: ARE1 [YCR048W]

2155. acyl-CoA:sterol acyltransferase (palmitoleoyl-CoA:ergosterol), ER membrane (reversible) (No2)
   2.68998e-08 prot_P53629 [cytoplasm] + pmet_r_0132_REV [endoplasmic reticulum membrane] -> palmitoleoyl-CoA(4-) [endoplasmic reticulum membrane] + ergosterol [endoplasmic reticulum membrane]
   Genes: ARE2 [YNR019W]

2156. cis-prenyltransferase step 14 (reversible) (No1)
   8.41751e-05 prot_P35196 [cytoplasm] + pmet_r_0294_REV [lipid particle] -> hexadecaprenyl diphosphate [lipid particle] + isopentenyl diphosphate [lipid particle]
   Genes: RER2 [YBR002C]

2157. cis-prenyltransferase step 14 (reversible) (No2)
   8.41751e-05 prot_Q03175 [cytoplasm] + pmet_r_0294_REV [lipid particle] -> hexadecaprenyl diphosphate [lipid particle] + isopentenyl diphosphate [lipid particle]
   Genes: SRT1 [YMR101C]

2158. cis-prenyltransferase step 15 (reversible) (No1)
   8.41751e-05 prot_P35196 [cytoplasm] + pmet_r_0295_REV [lipid particle] -> heptadecaprenyl diphosphate [lipid particle] + isopentenyl diphosphate [lipid particle]
   Genes: RER2 [YBR002C]

2159. cis-prenyltransferase step 15 (reversible) (No2)
   8.41751e-05 prot_Q03175 [cytoplasm] + pmet_r_0295_REV [lipid particle] -> heptadecaprenyl diphosphate [lipid particle] + isopentenyl diphosphate [lipid particle]
   Genes: SRT1 [YMR101C]

2160. GPI-anchor assembly, step 9 (reversible) (No1)
   2.81436e-07 prot_Q06636 [cytoplasm] + pmet_r_0523_REV [endoplasmic reticulum] -> 6-O-{alpha-D-mannosyl-(1->2)-alpha-D-mannosyl-(1->6)-2-O-[(2-aminoethyl)phosphoryl]-alpha-D-mannosyl-(1->4)-alpha-D-glucosaminyl}-O-acyl-1-phosphatidyl-1D-myo-inositol [endoplasmic reticulum] + phosphatidylethanolamine backbone [endoplasmic reticulum]
   Genes: GPI11 [YDR302W]

2161. GPI-anchor assembly, step 9 (reversible) (No2)
   2.81436e-07 prot_Q07830 [cytoplasm] + pmet_r_0523_REV [endoplasmic reticulum] -> 6-O-{alpha-D-mannosyl-(1->2)-alpha-D-mannosyl-(1->6)-2-O-[(2-aminoethyl)phosphoryl]-alpha-D-mannosyl-(1->4)-alpha-D-glucosaminyl}-O-acyl-1-phosphatidyl-1D-myo-inositol [endoplasmic reticulum] + phosphatidylethanolamine backbone [endoplasmic reticulum]
   Genes: GPI13 [YLL031C]

2162. homoacontinate hydratase (reversible) (No1)
   2.95508e-10 prot_P39533 [cytoplasm] + pmet_r_0542_REV [mitochondrion] -> but-1-ene-1,2,4-tricarboxylic acid [mitochondrion] + H2O [mitochondrion]
   Genes: ACO2 [YJL200C]

2163. homoacontinate hydratase (reversible) (No2)
   0.000111111 prot_P49367 [cytoplasm] + pmet_r_0542_REV [mitochondrion] -> but-1-ene-1,2,4-tricarboxylic acid [mitochondrion] + H2O [mitochondrion]
   Genes: LYS4 [YDR234W]

2164. N-acteylglutamate synthase (reversible) (No1)
   0.000356125 prot_P40360 [cytoplasm] + pmet_r_0761_REV [mitochondrion] -> acetyl-CoA [mitochondrion] + L-glutamate [mitochondrion]
   Genes: ARG2 [YJL071W]

2165. N-acteylglutamate synthase (reversible) (No2)
   1.32908e-05 prot_Q04728 [cytoplasm] + pmet_r_0761_REV [mitochondrion] -> acetyl-CoA [mitochondrion] + L-glutamate [mitochondrion]
   Genes: ARG7 [YMR062C]

2166. succinate dehydrogenase (ubiquinone-6) (reversible) (No1)
   3.48967e-06 prot_P37298 [cytoplasm] + 3.48967e-06 prot_P47052 [cytoplasm] + 3.48967e-06 prot_P33421 [cytoplasm] + 3.48967e-06 prot_P21801 [cytoplasm] + pmet_r_1021_REV [mitochondrion] -> succinate [mitochondrion] + ubiquinone-6 [mitochondrion]
   Genes: SDH4 [YDR178W] and SDH9 [YJL045W] and SDH3 [YKL141W] and SDH2 [YLL041C]

2167. succinate dehydrogenase (ubiquinone-6) (reversible) (No2)
   3.48967e-06 prot_P37298 [cytoplasm] + 3.48967e-06 prot_P33421 [cytoplasm] + 3.48967e-06 prot_P21801 [cytoplasm] + 3.48967e-06 prot_Q00711 [cytoplasm] + pmet_r_1021_REV [mitochondrion] -> succinate [mitochondrion] + ubiquinone-6 [mitochondrion]
   Genes: SDH4 [YDR178W] and SDH3 [YKL141W] and SDH1 [YKL148C] and SDH2 [YLL041C]

2168. succinate dehydrogenase (ubiquinone-6) (reversible) (No3)
   3.48967e-06 prot_P47052 [cytoplasm] + 3.48967e-06 prot_P33421 [cytoplasm] + 3.48967e-06 prot_P21801 [cytoplasm] + 3.48967e-06 prot_Q06236 [cytoplasm] + pmet_r_1021_REV [mitochondrion] -> succinate [mitochondrion] + ubiquinone-6 [mitochondrion]
   Genes: SHH4 [YLR164W] and SDH9 [YJL045W] and SDH3 [YKL141W] and SDH2 [YLL041C]

2169. fatty-acid--CoA ligase (tetradecanoate), ER membrane (reversible) (No1)
   0.000792707 prot_P47912 [cytoplasm] + pmet_r_2195_REV [endoplasmic reticulum membrane] -> CoA [endoplasmic reticulum membrane] + ATP [endoplasmic reticulum membrane] + myristate [endoplasmic reticulum membrane]
   Genes: FAA4 [YMR246W]

Subsystem: Transport